EL (cumbof/muODE): TYR-DEG-4HPAC
Organism: an organism or community that the file does not name
19 reactions and 2 genes.

1. Tryptamine:oxygen oxidoreductase(deaminating)(flavin-containing), EC 1.4.3.4
   H2O + O2 + Tryptamine -> H2O2 + NH3 + Indoleacetaldehyde  (cytosol)
   Genes: CP001726_1_1723
   KEGG R02173; MetaNetX MNXR104952

2. Tyramine:oxygen oxidoreductase(deaminating)(flavin-containing), EC 1.4.3.4
   H2O + O2 + Tyramine -> H2O2 + NH3 + 4-Hydroxyphenylacetaldehyde  (cytosol)
   Genes: CP001726_1_1723
   KEGG R02382; MetaNetX MNXR104996

3. 4-Hydroxyphenylacetaldehyde:NAD+ oxidoreductase, EC 1.2.1.29
   H2O + NAD + 4-Hydroxyphenylacetaldehyde <-> 2 H+ + NADH + 4-Hydroxyphenylacetate  (cytosol)
   Genes: CP001726_1_1834
   MetaNetX MNXR95004

4. Aminoacetone:oxygen oxidoreductase(deaminating)(flavin-containing), EC 1.4.3.4
   H2O + O2 + Aminoacetone -> H2O2 + NH3 + 2-Oxopropanal  (cytosol)
   Genes: CP001726_1_1723
   KEGG R02529; MetaNetX MNXR95149

5. 4-[(1R)-2-Amino-1-hydroxyethyl]-1,2-benzenediol:oxygen oxidoreductase(deaminating)(flavin-containing), EC 1.4.3.4
   H2O + O2 + Arterenol -> H2O2 + NH3 + 3,4-Dihydroxymandelaldehyde  (cytosol)
   Genes: CP001726_1_1723
   KEGG R02532; MetaNetX MNXR94988

6. Phenethylamine:oxygen oxidoreductase (deaminating), EC 1.4.3.4
   H2O + O2 + Phenethylamine -> H2O2 + NH3 + alpha-Tolualdehyde  (cytosol)
   Genes: CP001726_1_1723
   KEGG R02613; MetaNetX MNXR102461

7. 5-Hydroxytryptamine:oxygen oxidoreductase(deaminating)(flavin-containing), EC 1.4.3.4
   H2O + O2 + Serotonin -> H2O2 + NH3 + 5-Hydroxyindoleacetaldehyde  (cytosol)
   Genes: CP001726_1_1723
   KEGG R02908; MetaNetX MNXR95082

8. 4-[(1R)-1-Hydroxy-2-(methylamino)ethyl]-1,2-benzenediol:oxygen oxidoreductase(deaminating)(flavin-containing), EC 1.4.3.4
   H2O + O2 + L-Adrenaline -> H2O2 + Methanamine + 3,4-Dihydroxymandelaldehyde  (cytosol)
   Genes: CP001726_1_1723
   KEGG R02919; MetaNetX MNXR107825

9. N-Acetylputrescine:oxygen oxidoreductase(deaminating)(flavin-containing), EC 1.4.3.4
   H2O + O2 + N-Acetylputrescine -> H2O2 + NH3 + N4-Acetylaminobutanal  (cytosol)
   Genes: CP001726_1_1723
   KEGG R04025; MetaNetX MNXR95900

10. 4-(2-Aminoethyl)-1,2-benzenediol:oxygen oxidoreductase(deaminating)(flavin-containing), EC 1.4.3.4
   H2O + O2 + Dopamine -> H2O2 + NH3 + Protocatechuatealdehyde  (cytosol)
   Genes: CP001726_1_1723
   KEGG R04300; MetaNetX MNXR94989

11. N-Methylhistamine:oxygen oxidoreductase (deaminating) (copper-containing), EC 1.4.3.4
   H2O + O2 + 3-Methylhistamine -> H2O2 + NH3 + Methylimidazoleacetaldehyde  (cytosol)
   Genes: CP001726_1_1723
   KEGG R04674; MetaNetX MNXR109037

12. 3-Methoxytyramine:oxygen oxidoreductase (deaminating) (copper-containing), EC 1.4.3.4
   H2O + O2 + 3-Methoxytyramine -> H2O2 + NH3 + 3-Methoxy-4-hydroxyphenylacetaldehyde  (cytosol)
   Genes: CP001726_1_1723
   KEGG R04890; MetaNetX MNXR94931

13. L-Normetanephrine:oxygen oxidoreductase (deaminating) (copper-containing), EC 1.4.3.4
   H2O + O2 + L-Normetanephrine -> H2O2 + NH3 + 3-Methoxy-4-hydroxyphenylglycolaldehyde  (cytosol)
   Genes: CP001726_1_1723
   KEGG R04893; MetaNetX MNXR109198

14. L-Metanephrine:oxygen oxidoreductase (deaminating) (flavin-containing), EC 1.4.3.4
   H2O + O2 + L-Metanephrine -> H2O2 + Methanamine + 3-Methoxy-4-hydroxyphenylglycolaldehyde  (cytosol)
   Genes: CP001726_1_1723
   KEGG R04894; MetaNetX MNXR109199

15. 3-Hydroxykynurenamine:oxygen oxidoreductase(deaminating)(flavin-containing), EC 1.4.3.4
   O2 + 3-Hydroxykynurenamine -> H2O2 + NH3 + Quinoline-4,8-diol  (cytosol)
   Genes: CP001726_1_1723
   KEGG R04907; MetaNetX MNXR94907

16. 5-Hydroxykynurenamine:oxygen oxidoreductase(deaminating)(flavin-containing), EC 1.4.3.4
   O2 + 5-Hydroxykynurenamine -> H2O2 + NH3 + Quinoline-4,6-diol  (cytosol)
   Genes: CP001726_1_1723

17. didemethylcitalopram:oxygen oxidoreductase(deaminating)(flavin-containing), EC 1.4.3.4
   H2O + O2 + Didemethylcitalopram -> H2O2 + NH3 + Citalopram aldehyde  (cytosol)
   Genes: CP001726_1_1723
   KEGG R08348; MetaNetX MNXR97217

18. Citalopram:oxygen oxidoreductase(deaminating)(flavin-containing), EC 1.4.3.4
   H2O + O2 + Citalopram -> H2O2 + Citalopram aldehyde + (CH3)2NH  (cytosol)
   Genes: CP001726_1_1723
   KEGG R08346; MetaNetX MNXR111897

19. Demethylcitalopram:oxygen oxidoreductase(deaminating)(flavin-containing), EC 1.4.3.4
   H2O + O2 + Demethylcitalopram -> H2O2 + Methanamine + Citalopram aldehyde  (cytosol)
   Genes: CP001726_1_1723
   KEGG R08347; MetaNetX MNXR111898